AGORA2 Streptococcus parauberis KRS 02083: Butanoate metabolism
Organism: Streptococcus parauberis KRS 02083
8 reactions and 16 genes.

reaction | equation | compartment | EC | gene rule | PMID
Acetyl-CoA:acetoacetyl-CoA transferase, reversible | Acetoacetyl-CoA + Acetate <-> Acetoacetate + Acetyl-CoA | cytosol | 2.8.3.8 | unknown gene and SPJ1_RS10055 | -
acetoin dehydrogenase complex | (R)-Acetoin + CoA + NAD+ <-> Acetaldehyde + Acetyl-CoA + H+ + NADH | cytosol | 2.3.1.190 | SPJ1_RS05160 and SPJ1_RS05165 and SPJ1_RS05175 and (WP_003108274.1 or SPJ1_RS05170) | -
Acetyl-CoA:butyrate-CoA transferase, reversible | Acetate + Butanoyl-CoA <-> Acetyl-CoA + Butyrate | cytosol | 2.8.3.8 | unknown gene and SPJ1_RS10055 | -
acetolactate decarboxylase | (S)-2-Acetolactate + H+ -> (R)-Acetoin + CO2 | cytosol | 4.1.1.5 | SPJ1_RS05115 or WP_003108267.1 | -
glutaryl-CoA dehydrogenase | FAD + glutaryl-CoA(5-) + H+ -> crotonoyl-CoA(4-) + CO2 + FADH2 | cytosol | 1.3.8.6 | WP_003108867.1 | -
acyl-CoA dehydrogenase (butanoyl-CoA) | crotonoyl-CoA(4-) + H+ + NADH <-> Butanoyl-CoA + NAD+ | cytosol | 1.3.8.1 | WP_004234919.1 or SPJ1_RS06575 | -
acetoacetyl-CoA reductase reversible | Acetoacetyl-CoA + H+ + NADPH -> (S)-3-hydroxybutanoyl-CoA(4-) + NADP+ | cytosol | - | (SPJ1_RS10030 or WP_003103360.1 or WP_003108871.1 or SPJ1_RS10045) or (WP_003108871.1 or SPJ1_RS10045 or WP_003103360.1 or SPJ1_RS10030) | -
succinate-semialdehyde dehydrogenase (NAD), reversible | H2O + NAD+ + Succinic semialdehyde <-> 2 H+ + NADH + Succinate | cytosol | 1.2.1.16, 1.2.1.24 | SPJ1_RS05355 | -

Genes: SPJ1_RS10055, SPJ1_RS05115, WP_003108267.1, WP_004234919.1, SPJ1_RS06575, SPJ1_RS05160, SPJ1_RS05165, SPJ1_RS05175, WP_003108274.1, SPJ1_RS05170, WP_003108867.1, SPJ1_RS10030, WP_003103360.1, WP_003108871.1, SPJ1_RS10045, SPJ1_RS05355